# Butanoate metabolism - Pectobacterium atrosepticum SCRI1043
KEGG pathway eca00650
Organism: Pectobacterium atrosepticum SCRI1043 (Prokaryotes > Bacteria > Enterobacteria > Pectobacterium)
Genes are placed on KEGG's reference pathway by orthology. The organism may not use every step.
Class: Metabolism > Carbohydrate metabolism

GABA (gamma-Aminobutyrate) shunt (module M00027, partly present)
(1) L-Glutamate => 4-Aminobutanoate. Reaction R00261. No gene is listed for this step.
(2) 4-Aminobutanoate <=> Succinate semialdehyde. 4-Aminobutanoate + 2-Oxoglutarate <=> Succinate semialdehyde + L-Glutamate (R01648, EC 2.6.1.19). Catalysed by 4-aminobutyrate aminotransferase: gabT (ECA2053).
(3) Succinate semialdehyde => Succinate. Succinate semialdehyde + NAD+ + H2O <=> Succinate + NADH + H+ (R00713, EC 1.2.1.16). Catalysed by succinate-semialdehyde dehydrogenase / glutarate-semialdehyde dehydrogenase: ECA0280, gabD (ECA2054). Alternatively: Succinate semialdehyde + NADP+ + H2O <=> Succinate + NADPH + H+ (R00714, EC 1.2.1.16, 1.2.1.79). Catalysed by succinate-semialdehyde dehydrogenase / glutarate-semialdehyde dehydrogenase: ECA0280, gabD.

Further reactions
- Acetyl-CoA <=> Acetoacetyl-CoA. 2 Acetyl-CoA <=> CoA + Acetoacetyl-CoA (R00238, EC 2.3.1.9). Catalysed by acetyl-CoA C-acetyltransferase: atoB (ECA1282).
- Acetoacetyl-CoA <=> Acetoacetate. Acetoacetyl-CoA + Acetate <=> Acetoacetate + Acetyl-CoA (R01359, EC 2.8.3.8). Catalysed by acetate CoA/acetoacetate CoA-transferase alpha subunit: atoD (ECA1284); acetate CoA/acetoacetate CoA-transferase beta subunit: atoA (ECA1283).
- Succinate <=> Fumarate. Quinone + Succinate <=> Hydroquinone + Fumarate (R02164, EC 1.3.5.1). Catalysed by succinate dehydrogenase flavoprotein subunit: sdhA (ECA1359); succinate dehydrogenase iron-sulfur subunit: sdhB (ECA1360); succinate dehydrogenase cytochrome b subunit: sdhC (ECA1357); succinate dehydrogenase membrane anchor subunit: sdhD (ECA1358); succinate dehydrogenase flavoprotein subunit: frdA (ECA3969); succinate dehydrogenase iron-sulfur subunit: frdB (ECA3970); succinate dehydrogenase subunit C: frdC (ECA3971); succinate dehydrogenase subunit D: frdD (ECA3972).
- Pyruvate => Acetyl-CoA. Acetyl-CoA + Formate <=> CoA + Pyruvate (R00212, EC 2.3.1.54). Catalysed by formate C-acetyltransferase: pflB (ECA2597).
- Pyruvate => (S)-2-Acetolactate. (S)-2-Acetolactate + CO2 <=> 2 Pyruvate (R00226, EC 2.2.1.6). Catalysed by acetolactate synthase I/II/III large subunit: ilvG (ECA4229), ilvI (ECA3829), ilvB (ECA3848), budB (ECA0741), ECA1426; acetolactate synthase I/III small subunit: ilvH (ECA3828), ilvN (ECA3849); acetolactate synthase II small subunit: ilvM (ECA4228).
- (S)-2-Acetolactate => (R)-Acetoin. (S)-2-Acetolactate <=> (R)-Acetoin + CO2 (R02948, EC 4.1.1.5). Catalysed by acetolactate decarboxylase: budA (ECA0740).
- (R)-Acetoin <=> (R,R)-Butane-2,3-diol. (R,R)-Butane-2,3-diol + NAD+ <=> (R)-Acetoin + NADH + H+ (R02946, EC 1.1.1.4). Catalysed by meso-butanediol dehydrogenase / (S,S)-butanediol dehydrogenase / diacetyl reductase: budC (ECA0310).
- Diacetyl => (R)-Acetoin. (R)-Acetoin + NAD+ <=> Diacetyl + NADH + H+ (R02855, EC 1.1.1.303). Catalysed by meso-butanediol dehydrogenase / (S,S)-butanediol dehydrogenase / diacetyl reductase: budC.
- Diacetyl => (S)-Acetoin. Diacetyl + NADH + H+ <=> (S)-Acetoin + NAD+ (R09078, EC 1.1.1.304). Catalysed by meso-butanediol dehydrogenase / (S,S)-butanediol dehydrogenase / diacetyl reductase: budC.
- (S)-Acetoin <=> (S,S)-Butane-2,3-diol. (S,S)-Butane-2,3-diol + NAD+ <=> (S)-Acetoin + NADH + H+ (R03707, EC 1.1.1.76). Catalysed by meso-butanediol dehydrogenase / (S,S)-butanediol dehydrogenase / diacetyl reductase: budC.
- Pyruvate => Acetyl-CoA. 2 Reduced ferredoxin + Acetyl-CoA + CO2 + 2 H+ <=> 2 Oxidized ferredoxin + Pyruvate + CoA (R01196, EC 1.2.7.1). Catalysed by pyruvate-ferredoxin/flavodoxin oxidoreductase: nifJ (ECA2957), ECA0824.
- Butanal => Butanoyl-CoA. Butanal + CoA + NAD+ <=> Butanoyl-CoA + NADH + H+ (R01172, EC 1.2.1.10). Catalysed by acetaldehyde dehydrogenase / alcohol dehydrogenase: adhE (ECA2326); acetaldehyde dehydrogenase: nahO (ECA1428).
- Butanoyl-CoA <=> Butanoic acid. Butanoyl-CoA + Acetate <=> Butanoic acid + Acetyl-CoA (R01179, EC 2.8.3.8). Catalysed by acetate CoA/acetoacetate CoA-transferase alpha subunit: atoD; acetate CoA/acetoacetate CoA-transferase beta subunit: atoA.
- Crotonoyl-CoA <=> (S)-3-Hydroxybutanoyl-CoA. (S)-3-Hydroxybutanoyl-CoA <=> Crotonoyl-CoA + H2O (R03026, EC 4.2.1.17). Catalysed by 3-hydroxyacyl-CoA dehydrogenase / enoyl-CoA hydratase / 3-hydroxybutyryl-CoA epimerase: ECA3078; 3-hydroxyacyl-CoA dehydrogenase / enoyl-CoA hydratase / 3-hydroxybutyryl-CoA epimerase / enoyl-CoA isomerase: fadB (ECA0208).
- (S)-3-Hydroxybutanoyl-CoA <=> Acetoacetyl-CoA. (S)-3-Hydroxybutanoyl-CoA + NAD+ <=> Acetoacetyl-CoA + NADH + H+ (R01975, EC 1.1.1.35). Catalysed by 3-hydroxyacyl-CoA dehydrogenase / enoyl-CoA hydratase / 3-hydroxybutyryl-CoA epimerase: ECA3078; 3-hydroxyacyl-CoA dehydrogenase / enoyl-CoA hydratase / 3-hydroxybutyryl-CoA epimerase / enoyl-CoA isomerase: fadB.
- (S)-3-Hydroxybutanoyl-CoA <=> (R)-3-Hydroxybutanoyl-CoA (R03276, EC 5.1.2.3). Catalysed by 3-hydroxyacyl-CoA dehydrogenase / enoyl-CoA hydratase / 3-hydroxybutyryl-CoA epimerase: ECA3078; 3-hydroxyacyl-CoA dehydrogenase / enoyl-CoA hydratase / 3-hydroxybutyryl-CoA epimerase / enoyl-CoA isomerase: fadB.
- meso-2,3-Butanediol <=> (R)-Acetoin. meso-2,3-Butanediol + NAD+ <=> (R)-Acetoin + NADH + H+ (R10505, EC 1.1.1.-). Catalysed by meso-butanediol dehydrogenase / (S,S)-butanediol dehydrogenase / diacetyl reductase: budC.
